Fatty acid biosynthesis in Levilactobacillus brevis
Subsystem of Lactobacillus brevis strain HF01 (Tjmoutinho/Lactobacillus), a genome-scale metabolic model of Levilactobacillus brevis. It holds 18 reactions and 4 genes.
The model file names no subsystems; reactions are grouped by the subsystem or pathway that their identifiers have in BiGG, VMH, KEGG or MetaCyc, so a group may be only a fragment of its pathway.

- NADH + 2 H+ + (2E)-Dodecenoyl-[acp] => NAD + Dodecanoyl-ACP in the cytosol. Dodecanoyl-[acyl-carrier protein]:malonyl-CoA C-acyltransferase(decarboxylating, oxoacyl- and enoyl-reducing) (EC 1.3.1.9, 2.3.1.86), encoded by 1580_._131_._peg_._1299.
- Dodecanoyl-ACP + Malonyl-acyl-carrierprotein- => CO2 + 3-oxotetradecanoyl-acp + ACP in the cytosol. dodecanoyl-[acyl-carrier-protein]:malonyl-[acyl-carrier-protein] C-acyltransferase (decarboxylating) (EC 2.3.1.179, 2.3.1.180, 2.3.1.41), encoded by 1580_._131_._peg_._1289 and 1580_._131_._peg_._1293.
- CoA + H+ + hexadecanoyl-acp <=> Palmitoyl-CoA + ACP in the cytosol. [Acyl-carrier-protein] acetyltransferase, encoded by 1580_._131_._peg_._1291.
- H+ + Malonyl-CoA + ACP <=> CoA + Malonyl-acyl-carrierprotein- in the cytosol. Malonyl-CoA:[acyl-carrier-protein] S-malonyltransferase (EC 2.3.1.39, 2.3.1.85, 2.3.1.86), encoded by 1580_._131_._peg_._1291.
- Butyryl-ACP + Malonyl-acyl-carrierprotein- => CO2 + 3-Oxohexanoyl-[acp] + ACP in the cytosol. butyryl-[acyl-carrier protein]:malonyl-[acyl-carrier-protein] C-acyltransferase (decarboxylating) (EC 2.3.1.179, 2.3.1.180, 2.3.1.41), encoded by 1580_._131_._peg_._1289 and 1580_._131_._peg_._1293.
- Acetyl-CoA + ACP <=> CoA + Acetyl-ACP in the cytosol. acetyl-CoA:[acyl-carrier-protein] S-acetyltransferase (EC 2.3.1.179, 2.3.1.180, 2.3.1.38), encoded by 1580_._131_._peg_._1289 and 1580_._131_._peg_._1293.
- Malonyl-acyl-carrierprotein- + Acetyl-ACP => CO2 + Acetoacetyl-ACP + ACP in the cytosol. Acyl-[acyl-carrier-protein]:malonyl-[acyl-carrier-protein] C-acyltransferase (decarboxylating) (EC 2.3.1.179, 2.3.1.180, 2.3.1.41), encoded by 1580_._131_._peg_._1289 and 1580_._131_._peg_._1293.
- H+ + Hexanoyl-ACP + Malonyl-acyl-carrierprotein- => CO2 + 3-oxooctanoyl-acp + ACP in the cytosol. hexanoyl-[acyl-carrier protein]:malonyl-[acyl-carrier-protein] C-acyltransferase (decarboxylating) (EC 2.3.1.179, 2.3.1.180, 2.3.1.41), encoded by 1580_._131_._peg_._1289 and 1580_._131_._peg_._1293.
- Decanoyl-ACP + Malonyl-acyl-carrierprotein- => CO2 + 3-oxododecanoyl-acp + ACP in the cytosol. Decanoyl-[acyl-carrier protein]:malonyl-[acyl-carrier-protein] C-acyltransferase (decarboxylating) (EC 2.3.1.179, 2.3.1.180, 2.3.1.41), encoded by 1580_._131_._peg_._1289 and 1580_._131_._peg_._1293.
- Myristoyl-ACP + Malonyl-acyl-carrierprotein- => CO2 + 3-oxohexadecanoyl-acp + ACP in the cytosol. Tetradecanoyl-[acyl-carrier protein]:malonyl-[acyl-carrier-protein] C-acyltransferase (decarboxylating) (EC 2.3.1.179, 2.3.1.180, 2.3.1.41), encoded by 1580_._131_._peg_._1289 and 1580_._131_._peg_._1293.
- Octanoyl-ACP + Malonyl-acyl-carrierprotein- => CO2 + 3-oxodecanoyl-acp + ACP in the cytosol. Octanoyl-[acyl-carrier protein]:malonyl-[acyl-carrier-protein] C-acyltransferase (decarboxylating) (EC 2.3.1.179, 2.3.1.180, 2.3.1.41), encoded by 1580_._131_._peg_._1289 and 1580_._131_._peg_._1293.
- NADH + 2 H+ + (2E)-Decenoyl-[acp] => NAD + Decanoyl-ACP in the cytosol. Decanoyl-[acyl-carrier protein]:malonyl-CoA C-acyltransferase(decarboxylating, oxoacyl- and enoyl-reducing) (EC 1.3.1.9, 2.3.1.86), encoded by 1580_._131_._peg_._1299.
- NADH + 2 H+ + But-2-enoyl-[acyl-carrier protein] => NAD + Butyryl-ACP in the cytosol. Butyryl-[acyl-carrier protein]:malonyl-CoA C-acyltransferase(decarboxylating, oxoacyl- and enoyl-reducing) (EC 1.3.1.9, 2.3.1.86), encoded by 1580_._131_._peg_._1299.
- NADH + H+ + (2E)-Octadecenoyl-[acp] <=> NAD + Stearoyl-[acyl-carrier protein] in the cytosol. rxn07579 (EC 1.3.1.-, 1.3.1.9), encoded by 1580_._131_._peg_._1299.
- NADH + H+ + (2E)-Octenoyl-[acp] => NAD + Octanoyl-ACP in the cytosol. Octanoyl-[acyl-carrier protein]:malonyl-CoA C-acyltransferase(decarboxylating, oxoacyl- and enoyl-reducing) (EC 1.3.1.9, 2.3.1.86), encoded by 1580_._131_._peg_._1299.
- NADH + H+ + (2E)-Hexadecenoyl-[acp] => NAD + hexadecanoyl-acp in the cytosol. Hexadecanoyl-[acyl-carrier protein]:malonyl-CoA C-acyltransferase(decarboxylating, oxoacyl- and enoyl-reducing) (EC 1.3.1.9, 2.3.1.86), encoded by 1580_._131_._peg_._1299.
- NADH + 2 H+ + (2E)-Tetradecenoyl-[acp] => NAD + Myristoyl-ACP in the cytosol. Tetradecanoyl-[acyl-carrier protein]:malonyl-CoA C-acyltransferase(decarboxylating, oxoacyl- and enoyl-reducing) (EC 1.3.1.9, 2.3.1.86), encoded by 1580_._131_._peg_._1299.
- NADH + H+ + (2E)-Hexenoyl-[acp] => NAD + Hexanoyl-ACP in the cytosol. Hexanoyl-[acyl-carrier protein]:malonyl-CoA C-acyltransferase(decarboxylating, oxoacyl- and enoyl-reducing) (EC 1.3.1.9, 2.3.1.86), encoded by 1580_._131_._peg_._1299.